Valine, leucine, and isoleucine metabolism in Enterococcus faecium HF50203
Subsystem of AGORA2 Enterococcus faecium HF50203, a genome-scale metabolic model of Enterococcus faecium HF50203, version 2.01. It holds 7 reactions and 4 genes.

- H+ + Pyruvate + Thiamine diphosphate => CO2 + Hydroxy ethyl Thiamin diphosphate in the cytosol. pyruvatethiamin diphosphate acetaldehydetransferase (EC 2.2.1.6), encoded by SS9_RS12630 or (SS9_RS10125 and SS9_RS10120).
- 2-Oxoglutarate + L-isoleucine <=> 3-methyl-2-oxopentanoate + L-glutamate in the cytosol. Isoleucine Transaminase (EC 2.6.1.42), encoded by 1157483.3.1455_18.peg.
- 3-methyl-2-oxopentanoate + CoA + NAD+ => 2-methylbutanoyl-CoA(4-) + CO2 + NADH in the cytosol. 2-oxoisovalerate dehydrogenase (acylating; 3-methyl-2-oxopentanoate) (EC 1.2.1.25), no gene assigned.
- 2-Oxoglutarate + L-leucine <=> 4-methyl-2-oxopentanoate + L-glutamate in the cytosol. Leucine Transaminase (EC 2.6.1.42, 2.6.1.6, 2.6.1.67), encoded by 1157483.3.1455_18.peg.
- 4-methyl-2-oxopentanoate + CoA + NAD+ <=> CO2 + Isovaleryl-CoA + NADH in the cytosol. 2-oxoisovalerate dehydrogenase (acylating; 4-methyl-2-oxopentaoate) (EC 1.2.1.25), no gene assigned.
- 2-Oxoglutarate + L-valine <=> 3-methyl-2-oxobutanoate + L-glutamate in the cytosol. Valine Transaminase (EC 2.6.1.42, 2.6.1.6), encoded by 1157483.3.1455_18.peg.
- S-Acetyldihydrolipoamide + Thiamine diphosphate => Hydroxy ethyl Thiamin diphosphate + lipoamide in the cytosol. Lipoamide synthase (EC 1.2.4.1), encoded by SS9_RS10120 and SS9_RS10125.

Genes: SS9_RS12630, SS9_RS10125, SS9_RS10120, 1157483.3.1455_18.peg